Carbapenem biosynthesis - Rhodovulum sp. MB263
KEGG pathway rhm00332
Organism: Rhodovulum sp. MB263 (Prokaryotes > Bacteria > Alphaproteobacteria > Rhodovulum)
The steps and any description are KEGG's general ones. This genome's genes are matched to them by orthology.
Class: Metabolism > Biosynthesis of other secondary metabolites

Carbapenems are broad-spectrum beta-lactam antibiotics, which are often considered as the antibiotics of last resort. A naturally occurring carbapenem, thienamycin, was first discovered in Streptomyces cattleya. This diagram shows how a simple carbapenem, carbapenem-3-carboxylate, is synthesized from malonyl-CoA and pyrroline-5-carboxylate. For structurally complex carbapenems, such as thienamycin, olivanic acid, epi-thienamycin and carbapenems of the OA-6129 group, uncertainty remains about the mechanism and timing for the inversion of the C-5 carbapenam bridgehead, the desaturation of the C-2/C-3 bond and the attachment of the C-2 and C-6 side chains.

## Reactions
- L-Glutamate => L-Glutamyl 5-phosphate. ATP + L-Glutamate <=> ADP + L-Glutamyl 5-phosphate (R00239, EC 2.7.2.11). Catalysed by glutamate 5-kinase: B5V46_06985.
- L-Glutamyl 5-phosphate => L-Glutamate 5-semialdehyde. L-Glutamate 5-semialdehyde + Orthophosphate + NADP+ <=> L-Glutamyl 5-phosphate + NADPH + H+ (R03313, EC 1.2.1.41). Catalysed by glutamate-5-semialdehyde dehydrogenase: B5V46_06990.
